# De Novo Triacylglycerol Biosynthesis TG(a-25:0/19:0/a-21:0) (SMP0038983, PW039887)

Organism: Homo sapiens
Category: Metabolic

## Summary
A triglyceride (TG, triacylglycerol, TAG, or triacylglyceride) is an ester derived from glycerol and three fatty acids. Triglycerides are the main constituents of body fat in humans and other animals, as well as vegetable fat. They are also present in the blood to enable the bidirectional transference of adipose fat and blood glucose from the liver, and are a major component of human skin oils. (Wikipedia) De novo biosynthesis of triglycerides is also known as the phosphatidic acid pathway, and it is mainly associated with the liver and adipose tissue. All membrane-localized enzymes are coloured dark green in the image. First, dihydroxyacetone phosphate (or glycerone phosphate) from glycolysis is used by the cytosolic enzyme glycerol-3-phosphate dehydrogenase [NAD(+)] to synthesize sn-glycerol 3-phosphate. Second, the mitochondrial outer membrane enzyme glycerol-3-phosphate acyltransferase esterifies an acyl-group to the sn-1 position of sn-glycerol 3-phosphate to form 1-acyl-sn-glycerol 3-phosphate (lysophosphatidic acid or LPA). The next three steps are localized to the endoplasmic reticulum membrane. The enzyme 1-acyl-sn-glycerol-3-phosphate acyltransferase converts LPA into phosphatidic acid (1,2-diacyl-sn-glycerol 3-phosphate) by esterifying an acyl-group to the sn-2 position of the glycerol backbone. Next, magnesium-dependent phosphatidate phosphatase catalyzes the conversion of phosphatidic acid into diacylglycerol. Last, the enzyme diacylglycerol O-acyltransferase synthesizes triacylglycerol from diacylglycerol and a fatty acyl-CoA.

## Reactions
1. NADH + Dihydroxyacetone phosphate + Hydrogen Ion => NAD + Glycerol 3-phosphate; catalysed by Glycerol-3-phosphate dehydrogenase [NAD(+)], cytoplasmic (GPD1)
2. Anteisopentacosanoyl-CoA + Glycerol 3-phosphate => Coenzyme A + LPA(a-25:0/0:0); catalysed by Glycerol-3-phosphate acyltransferase 1, mitochondrial (GPAM)
3. LPA(a-25:0/0:0) + Nonadecanoyl-CoA => Coenzyme A + PA(a-25:0/19:0); catalysed by 1-acyl-sn-glycerol-3-phosphate acyltransferase alpha (AGPAT1)
4. Water + PA(a-25:0/19:0) => DG(a-25:0/19:0/0:0) + Phosphate; catalysed by Phosphatidate phosphatase LPIN1 (LPIN1)
5. Anteisoheneicosanoyl-CoA + DG(a-25:0/19:0/0:0) => Coenzyme A + TG(a-25:0/19:0/a-21:0); catalysed by Diacylglycerol O-acyltransferase 1 (DGAT1)

## Linked pathways
Glycolysis via Dihydroxyacetone phosphate

## Proteins
Glycerol-3-phosphate acyltransferase 1, mitochondrial (GPAM, Q9HCL2); Glycerol-3-phosphate dehydrogenase [NAD(+)], cytoplasmic (GPD1, P21695); 1-acyl-sn-glycerol-3-phosphate acyltransferase alpha (AGPAT1, Q99943); Diacylglycerol O-acyltransferase 1 (DGAT1, O75907); Phosphatidate phosphatase LPIN1 (LPIN1, Q14693)

## Metabolites
Anteisoheneicosanoyl-CoA; Anteisopentacosanoyl-CoA; Coenzyme A; DG(a-25:0/19:0/0:0); Dihydroxyacetone phosphate; Glycerol 3-phosphate; Hydrogen Ion; LPA(a-25:0/0:0); NAD; NADH; Nonadecanoyl-CoA; PA(a-25:0/19:0); Phosphate; TG(a-25:0/19:0/a-21:0); Water

## References
PMID 18238778, PMID 21873652, PMID 16214399, PMID 8944226, PMID 24549054, PMID 7772607, PMID 14702039, PMID 17974005